Inorganic Ion Transport and Metabolism in an organism or community that the file does not name
Subsystem of MegaModel for ASV00007 from 2 GCFs (ModelSEED/ProjectNotebooks), a genome-scale metabolic model of an organism or community that the file does not name. It holds 7 reactions.
The model file names no subsystems; reactions are grouped by the subsystem or pathway that their identifiers have in BiGG, VMH, KEGG or MetaCyc, so a group may be only a fragment of its pathway.

1. iron (II) transport via ABC system, periplasmatic
   Fe2+ [periplasm] + ATP [cytosol] + H2O [cytosol] => Fe2+ [cytosol] + ADP [cytosol] + H+ [cytosol] + phosphate [cytosol]

2. iron (III) transport via ABC system, periplasmatic, EC 3.6.3.30
   Fe3+ [periplasm] + ATP [cytosol] + H2O [cytosol] => Fe3+ [cytosol] + ADP [cytosol] + H+ [cytosol] + phosphate [cytosol]

3. Ferrichrome transport via ABC module, periplasmatic, EC 3.6.3.34
   Ferrichrome [periplasm] + ATP [cytosol] + H2O [cytosol] => Ferrichrome [cytosol] + ADP [cytosol] + H+ [cytosol] + phosphate [cytosol]

4. Mercury (Hg+2) ABC transporter, periplasmatic
   Hg2+ [cytosol] + ATP [cytosol] + H2O [cytosol] => Hg2+ [periplasm] + ADP [cytosol] + H+ [cytosol] + phosphate [cytosol]

5. potassium proton antiporter irreversible, periplasmatic
   H+ [periplasm] + potassium [cytosol] => H+ [cytosol] + potassium [periplasm]

6. sulfate transport in via proton symport, periplasmatic
   sulfate [periplasm] + H+ [periplasm] <=> sulfate [cytosol] + H+ [cytosol]

7. zinc transport via ABC system, periplasmatic, EC 3.6.3.5
   ATP [cytosol] + H2O [cytosol] + Zinc [periplasm] => Zinc [cytosol] + ADP [cytosol] + H+ [cytosol] + phosphate [cytosol]